AGORA2 Helicobacter pylori GAM119Bi: Exchange/demand reaction
Organism: Helicobacter pylori GAM119Bi
125 reactions and 105 genes.
Reactions are grouped by the subsystem they have in other AGORA2 strains.

1. Demand for ATP, Cytosolic
   ATP + Water → ADP + proton + hydrogenphosphate  (cytoplasm)

2. DNA replication
   → DNA replication  (cytoplasm)
   Genes: HMPREF1400_RS07055 and unknown gene and (WP_001936563.1 or HMPREF1400_RS03605) and HMPREF1400_RS04160 and unknown gene and (WP_001937516.1 or HMPREF1400_RS09475) and unknown gene and HMPREF1400_RS05405 and unknown genes and HMPREF1400_RS02660 and unknown gene and HMPREF1400_RS04515 and HMPREF1400_RS07615 and (HMPREF1400_RS09195 or WP_001937468.1 or HMPREF1400_RS09930 or HMPREF1400_RS08520 or HMPREF1400_RS08525) and unknown genes and (WP_001936802.1 or HMPREF1400_RS05015) and unknown genes and HMPREF1400_RS03600 and unknown genes

3. Protein biosynthesis
   → Protein biosynthesis  (cytoplasm)
   Genes: (WP_025453535.1 or HMPREF1400_RS08810) and HMPREF1400_RS07610 and HMPREF1400_RS03665 and HMPREF1400_RS07920 and HMPREF1400_RS05480 and HMPREF1400_RS07965 and unknown gene and HMPREF1400_RS07975 and HMPREF1400_RS03250 and HMPREF1400_RS07935 and HMPREF1400_RS0102265 and HMPREF1400_RS07905 and HMPREF1400_RS06505 and HMPREF1400_RS07910 and HMPREF1400_RS07855 and HMPREF1400_RS05485 and HMPREF1400_RS09810 and HMPREF1400_RS08270 and HMPREF1400_RS07985 and HMPREF1400_RS07045 and HMPREF1400_RS07950 and HMPREF1400_RS05560 and HMPREF1400_RS07660 and HMPREF1400_RS03520 and HMPREF1400_RS06405 and HMPREF1400_RS03760 and HMPREF1400_RS05680 and HMPREF1400_RS05985 and HMPREF1400_RS07310 and HMPREF1400_RS07875 and HMPREF1400_RS07970 and HMPREF1400_RS07940 and HMPREF1400_RS09030 and HMPREF1400_RS05765 and HMPREF1400_RS07960 and HMPREF1400_RS07915 and HMPREF1400_RS03765 and HMPREF1400_RS08570 and HMPREF1400_RS09775 and HMPREF1400_RS02935 and HMPREF1400_RS07980 and HMPREF1400_RS08585 and HMPREF1400_RS07930 and HMPREF1400_RS04045 and HMPREF1400_RS07945 and HMPREF1400_RS08410 and HMPREF1400_RS07925 and HMPREF1400_RS03530 and HMPREF1400_RS03795 and HMPREF1400_RS08300 and HMPREF1400_RS03770 and HMPREF1400_RS09025 and HMPREF1400_RS10175 and (WP_001936412.1 or HMPREF1400_RS02710) and HMPREF1400_RS07870 and HMPREF1400_RS04095 and HMPREF1400_RS07865 and HMPREF1400_RS07620 and HMPREF1400_RS08635 and HMPREF1400_RS07990 and unknown gene and HMPREF1400_RS07360 and unknown gene and HMPREF1400_RS07900 and HMPREF1400_RS04805 and HMPREF1400_RS10540 and HMPREF1400_RS08990 and HMPREF1400_RS08280 and HMPREF1400_RS07955 and HMPREF1400_RS03750 and HMPREF1400_RS07895 and HMPREF1400_RS06510 and HMPREF1400_RS03160 and HMPREF1400_RS04265 and HMPREF1400_RS03515 and HMPREF1400_RS0101895 and HMPREF1400_RS03745

4. RNA transcription
   → RNA transcription  (cytoplasm)
   Genes: (HMPREF1400_RS04825 or WP_025453448.1) and HMPREF1400_RS03755 and HMPREF1400_RS07860 and HMPREF1400_RS06925 and (WP_025453538.1 or HMPREF1400_RS09050) and HMPREF1400_RS08295 and unknown gene and HMPREF1400_RS04440 and unknown genes and (WP_001936629.1 or HMPREF1400_RS04100) and HMPREF1400_RS03755 and unknown gene

Boundary reactions, cytoplasm, leaves the system: 4-Hydroxy-benzyl alcohol; 5-deoxyribose; 5-Methylthio-D-ribose; S-Adenosyl-4-methylthio-2-oxobutanoate; Sodium; Biotin; 5-Deoxyadenosine; L-homocysteine; KDO(2)-lipid IV(A) with laurate.

Boundary reactions, cytoplasm, both ways: 4,5-dihydroxy-2,3-pentanedione; Produced biomass; Sulfur.

Boundary reactions, extracellular, both ways: 7-Aminoclonazepam; chenodeoxycholate; Acetate; Acetoacetate; Adenosylcobalamin; 2-Oxoglutarate; L-alanine; L-alanyl-L-aspartate; L-alanyl-L-glutamine; L-alanyl-L-glutamate; L-alanylglycine; L-alanyl-L-histidine; L-alanyl-L-leucine; L-alanyl-L-threonine; 7-Amino Nitrozepam; L-arginine; L-asparagine; L-aspartate; Biotin; Butyrate; benzoate; Benzamide; calcium(2+); L-cysteinylglycine; Chloramphenicol; Cholate; Chloride; Carbon dioxide; Co2+; Cu2+; L-cysteine; Clonazepam; deoxycholic acid; glycochenodeoxycholate; Fe2+; Fe3+; Folate; Fumarate; D-Galactose; glycocholate; D-glucose; D-gluconate; L-glutamine; L-glutamate; Glycine; Glycyl-L-asparagine; Glycyl-L-aspartate; glycine betaine; Glycerol; Gly-Cys; Glycyl-L-glutamine; Glycyl-L-glutamate; Glycylleucine; Glycyl-L-methionine; Glycylphenylalanine; Glycylproline; Glycyl-L-tyrosine; proton; Water; Hydrogen sulfide; L-histidine; Hypoxanthine; L-isoleucine; potassium; L-lactate; L-leucine; L-lysine; L-malate; D-Methionine; L-methionine; L-methionyl-L-alanine; L-methionine-R-sulfoxide; L-Methionine Sulfoxide; magnesium; Mn2+; Menaquinone 8; Sodium; Nicotinamide; Nitrosochloramphenicol; Ammonium; nickel; Nitrite; Nitrazepam, Benzalin, Neozepam; O2; L-phenylalanine; Protoheme; hydrogenphosphate; Pimelate; (R)-Pantothenate; Diphosphate; L-proline; Putrescine; Pyridoxal; Pyridoxine; Pyruvate; Riboflavin; L-serine; sulfate; Spermidine; Succinate; Taurine; taurocholate; taurochenodeoxycholate; Taurodeoxycholic acid; Thiamin; Thymidine; Urea; L-valine; Zinc.